# Cardiolipin Biosynthesis CL(16:1(9Z)/16:1(11Z)/18:0/22:1(9Z)) (PW012821)

Organism: Saccharomyces cerevisiae S288C
Source: YMDB

## Reactions of these enzymes among the pathway's metabolites
1. PA(16:1(9Z)/16:1(11Z)) + Hydrogen Ion + Cytidine triphosphate => Pyrophosphate + CDP-DG(16:1(9Z)/16:1(11Z)); enzyme: Phosphatidate cytidylyltransferase (CDS1), Phosphatidate cytidylyltransferase, mitochondrial (TAM41)
2. CDP-DG(16:1(9Z)/16:1(11Z)) + Glycerol 3-phosphate => PGP(16:1(9Z)/16:1(11Z)) + Hydrogen Ion + Cytidine monophosphate; enzyme: CDP-diacylglycerol--glycerol-3-phosphate 3-phosphatidyltransferase (PGS1)
3. PGP(16:1(9Z)/16:1(11Z)) + Water => Phosphate + PG(16:1(9Z)/16:1(11Z)); enzyme: Phosphatidylglycerophosphatase GEP4, mitochondrial (GEP4)
4. PG(16:1(9Z)/16:1(11Z)) + CDP-DG(18:0/22:1(9Z)) => Cytidine monophosphate + Hydrogen Ion + CL(16:1(9Z)/16:1(11Z)/18:0/22:1(9Z)); enzyme: Cardiolipin synthase (CRD1)
5. CL(16:1(9Z)/16:1(11Z)/18:0/22:1(9Z)) => 1-MLCL(0:0/16:0/16:0/16:0); enzyme: Cld1p (N1P9W4)
6. 2-MLCL(16:0/16:0/16:0/0:0) => CL(16:1(9Z)/16:1(11Z)/18:0/22:1(9Z)); enzyme: Taz1p (N1NWI7)

## Proteins
Probable 1-acyl-sn-glycerol-3-phosphate acyltransferase (SLC1, YDL052C, P33333); Glycerol-3-phosphate O-acyltransferase 1 (GPT1, YBL011W, P32784); Glycerol-3-phosphate O-acyltransferase 2 (GPT2, YKR067W, P36148); Lysophospholipid acyltransferase (ALE1, YOR175C, Q08548); CDP-diacylglycerol--glycerol-3-phosphate 3-phosphatidyltransferase (PGS1, YCL004W, P25578); Phosphatidate cytidylyltransferase (CDS1, YBR029C, P38221); Cardiolipin synthase (CRD1, YDL142C, Q07560); Lipase 5 (TGL5, YOR081C, Q12043); Lipase 4 (TGL4, YKR089C, P36165); Phosphatidylglycerophosphatase GEP4, mitochondrial (GEP4, YHR100C, P38812); Taz1p (N1NWI7); Cld1p (N1P9W4); Mitochondrial distribution and morphology protein 35 (MDM35, YKL053C-A, O60200); Mitochondrial distribution and morphology protein 10 (MDM10, YAL010C, P18409); Maintenance of mitochondrial morphology protein 1 (MMM1, YLL006W, P41800); Mitochondrial distribution and morphology protein 34 (MDM34, YGL219C, P53083); Phosphatidate cytidylyltransferase, mitochondrial (TAM41, YGR046W, P53230); Protein UPS1, mitochondrial (UPS1, YLR193C, Q05776); Lysophosphatidic acid:oleoyl-CoA acyltransferase 1 (LOA1, YPR139C, Q06508); Mitochondrial distribution and morphology protein 12 (MDM12, YOL009C, Q92328)

## Metabolites
Coenzyme A; Glycerol 3-phosphate; Pyrophosphate; LPA(16:0/0:0); Cytidine triphosphate; Palmityl-CoA; Dihydroxyacetone phosphate; Cytidine monophosphate; NADPH; NADP; hexadec-2-enoyl-CoA; palmitoyl-CoA; hydron; water; phosphate; PA(16:0/16:1(9Z)); CL(16:1(9Z)/16:1(11Z)/18:0/22:1(9Z)); 1-MLCL(0:0/16:0/16:0/16:0); 2-MLCL(16:0/16:0/16:0/0:0); CDP-DG(16:1(9Z)/16:1(11Z)); CDP-DG(18:0/22:1(9Z)); PA(16:1(9Z)/16:1(11Z)); PGP(16:1(9Z)/16:1(11Z)); PG(16:1(9Z)/16:1(11Z)); Glycerone phosphate